lane122s000545_shovill (franciscozorrilla/soil_auxo): Carbohydrates and related molecules
Organism: an organism or community that the file does not name
24 reactions and 29 genes.
The model file names no subsystems; reactions are grouped by the subsystem or pathway that their identifiers have in BiGG, VMH, KEGG or MetaCyc, so a group may be only a fragment of its pathway.

1. Alpha amylase (AAMYL_1), EC 3.2.1.1
   Starch -> Dextrin  (extracellular space)
   Genes: contig00004_138

2. Aldehyde dehydrogenase  propanal  NAD (ALDD3)
   H2O + NAD+ + Propanal -> 2 H+ + NADH + Propionate (n-C3:0)  (cytosol)
   Genes: contig00001_1070 or contig00002_806 or contig00002_900

3. Aldehyde dehydrogenase  aminoacetaldehyde  NAD (ALDD31_1)
   Aminoacetaldehyde C2H5NO + H2O + NAD+ -> Glycine + 2 H+ + NADH  (cytosol)
   Genes: contig00001_1070 or contig00002_806 or contig00002_900

4. Aldehyde dehydrogenase  methylmalonate semialdehyde  NAD (ALDD4x)
   H2O + S Methylmalonate semialdehyde + NAD+ -> 2 H+ + Methylmalonate + NADH  (cytosol)
   Genes: contig00001_1070 or contig00002_806 or contig00002_900

5. Aldehyde dehydrogenase  hexanal  NAD (ALDD6), EC 1.2.1.3, 1.2.1.36, 1.2.1.48, 1.2.1.5
   H2O + Hexanal + NAD+ -> 2 H+ + Hexanoate (n-C6:0) + NADH  (cytosol)
   Genes: contig00001_1070 or contig00002_806 or contig00002_900

6. Arabinose reductase (ARABRr), EC 1.1.1.2, 1.1.1.21
   L-Arabinose + H+ + NADPH <-> L Arabinitol + NADP+  (cytosol)
   Genes: contig00001_194 or contig00002_249

7. Beta glucosidase  cellobiose (BG_CELLB), EC 3.2.1.21, 3.2.1.74
   Cellobiose + H2O -> 2 D-Glucose  (extracellular space)
   Genes: contig00002_841

8. Beta glucosidase  methyl alpha D glucoside (BG_MADG), EC 3.2.1.21
   H2O + Alpha Methyl D glucoside -> D-Glucose + Methanol  (extracellular space)
   Genes: contig00002_841

9. Beta glucosidase (BG_MBDG), EC 3.2.1.21
   H2O + Beta Methylglucoside -> D-Glucose + Methanol  (extracellular space)
   Genes: contig00002_841

10. FORAMD, EC 3.5.1.49
   Formamide + H2O -> Formate + Ammonium  (cytosol)

11. Galactarate dehydratase (GALCTD_1), EC 4.2.1.42
   D Galactarate -> 5 Dehydro 4 deoxy D glucarate + H2O  (cytosol)
   Genes: contig00004_84

12. 5 dehydro 4 deoxyglucarate dehydratase (D4DGCD)
   5 Dehydro 4 deoxy D glucarate + H+ -> 2 5 Dioxopentanoate + CO2 + H2O  (cytosol)
   Genes: contig00004_79

13. Glucarate dehydratase (GLCRD_1), EC 4.2.1.40
   D-Glucarate -> 5 Dehydro 4 deoxy D glucarate + H2O  (cytosol)
   Genes: contig00004_82

14. Glyoxalate carboligase (GLXCBL), EC 4.1.1.47
   2 Glyoxylate + H+ -> 2 Hydroxy 3 oxopropanoate + CO2  (cytosol)
   Genes: contig00004_278

15. 2 hydroxy 3 oxopropionate reductase  NAD (HOXPRx), EC 1.1.1.60
   (R)-Glycerate + NAD+ <-> 2 Hydroxy 3 oxopropanoate + H+ + NADH  (cytosol)
   Genes: contig00003_538

16. Gluconokinase (GNKr), EC 2.7.1.12
   ATP + D Gluconate <-> 6-Phospho-D-gluconate + ADP + H+  (cytosol)
   Genes: contig00002_915

17. Inositol catabolic reactions  lumped (INSCR)
   2-Inosose + ATP -> ADP + Dihydroxyacetone phosphate + 2 H+ + Malonate semialdehyde  (cytosol)
   Genes: contig00002_881 and contig00002_886 and contig00002_887 and contig00002_888 and contig00002_889

18. Alpha N arabinofuranosidase (LAAF)
   Alpha L Arabinan + 3 H2O -> 3 L-Arabinose  (extracellular space)
   Genes: contig00001_227 or contig00001_248

19. Methyl cis aconitase (MCA)
   2-Methylcitrate <-> Methylisocitrate  (cytosol)
   Genes: contig00001_763

20. Maltodextrin glucosidase  dextrin (MLTG6)
   Dextrin + 2 H2O -> 2 D-Glucose  (cytosol)
   Genes: contig00002_376

21. B phosphoglucomutase (PGMT_B), EC 5.4.2.6
   Beta D glucose 6 phosphate <-> Beta D Glucose 1 phosphate  (cytosol)
   Genes: contig00002_375

22. Salicin 6 phosphate glucohydrolase (S6PG), EC 3.2.1.86
   H2O + Salicin 6-phosphate -> 2 Hydroxymethyl phenol + D-Glucose 6-phosphate  (cytosol)
   Genes: contig00002_779 or contig00002_921

23. Succinate dehydrogenase (SUCD5_BS)
   FADH2 [cytosol] + 2 H+ [extracellular space] + Menaquinone 7 [cytosol] -> FAD [cytosol] + 2 H+ [cytosol] + Menaquinol 7 [cytosol]
   Genes: contig00001_253 and contig00001_254 and contig00001_255

24. Tartrate decarboxylase (TARTDC), EC 4.1.1.73
   H+ + L-tartrate -> CO2 + (R)-Glycerate  (cytosol)
   Genes: contig00004_242